menaquinol-10 biosynthesis in an organism or community that the file does not name
Subsystem of filtered-Reactions.tbl (DriesClose/Validation-PaRMMoSaHN), a genome-scale metabolic model of an organism or community that the file does not name. It holds 3 reactions and 1 gene.

reaction | equation | compartment | EC | gene rule | PMID
rxn04674 | S-Adenosyl-L-methionine + Demethylphylloquinone → H+ + S-Adenosyl-homocysteine + Vitamin K1 | cytosol | 2.1.1.163 | KDHFCO_03975 | -
S-adenosylmethione:2-demthylmenaquinole methyltransferase (menaquinone 8) | S-Adenosyl-L-methionine + 2-Demethylmenaquinol 8 → H+ + S-Adenosyl-homocysteine + Menaquinol 8 | cytosol | 2.1.1.163 | KDHFCO_03975 | -
RXN-9220 | S-Adenosyl-L-methionine + 2-[(2E,6E,10E,14E,18E)-3,7,11,15,19,23-hexamethyltetracosa-2,6,10,14,18,22-hexaen-1-yl]naphthalene-1,4-diol → H+ + S-Adenosyl-homocysteine + Menaquinol6 | cytosol | 2.1.1.163 | KDHFCO_03975 | -